Pathway: Phosphotransferase system (PTS) - Pseudomonas protegens Cab57
KEGG pathway ppro02060
Organism: Pseudomonas protegens Cab57 (Prokaryotes > Bacteria > other Gammaproteobacteria > Pseudomonas)
The steps and any description are KEGG's general ones. This genome's genes are matched to them by orthology.
Class: Environmental Information Processing > Membrane transport

Interactions and regulation (reference wiring, genes placed by orthology)
Key: -> activation, -| inhibition, => induced expression, =| repressed expression, --- binding, -+- dissociation, ..> indirect effect, -/- lost interaction, ... state change.
nagF/ptsP/PPC_0893 [fruB] -> fruA (phosphorylation)
PPC_0894 [fruK] is linked to beta-D-Fructose 1,6-bisphosphate (relation type not given)
N-Acetyl-D-glucosamine is linked to nagE (relation type not given)
nagE is linked to N-Acetyl-D-glucosamine 6-phosphate (relation type not given)
PPC_5848 [ptsP] -> PPC_0946 [ptsO] (phosphorylation)
alpha,alpha-Trehalose is linked to treP (relation type not given)
treP is linked to alpha,alpha'-Trehalose 6-phosphate (relation type not given)
Cellobiose/Chitobiose is linked to PPC_3336 [celB] (relation type not given)
PPC_3336 [celB] is linked to N,N'-Diacetylchitobiose 6'-phosphate/6-Phospho-beta-D-glucosyl-(1,4)-D-glucose (relation type not given)

Genes
PPC_0894: 1-phosphofructokinase [K00882; EC 2.7.1.56]
PPC_3336: cellobiose PTS system EIIC component [K02761]
fruA (PPC_0895): fructose PTS system EIIBC or EIIC component [K02770; EC 2.7.1.202]
nagE (PPC_1115): N-acetylglucosamine PTS system EIICBA or EIICB component [K02804; EC 2.7.1.193]
treP (PPC_4945): trehalose PTS system EIIBC or EIIBCA component [K02819; EC 2.7.1.201]
PPC_5848: phosphotransferase system, enzyme I, PtsP [K08484; EC 2.7.3.9]
PPC_0946: phosphocarrier protein NPr [K08485]
PPC_0893: multiphosphoryl transfer protein [K23993; EC 2.7.3.9, 2.7.1.202]
nagF (PPC_1116): multiphosphoryl transfer protein [K23993; EC 2.7.3.9, 2.7.1.202]
ptsP (PPC_4942): multiphosphoryl transfer protein [K23993; EC 2.7.3.9, 2.7.1.202]
